Inorganic Ion Transport and Metabolism in an organism or community that the file does not name
Subsystem of GCF_902166045.1 (pascalaldo/bigg_models_data), a genome-scale metabolic model of an organism or community that the file does not name. It holds 33 reactions and 18 genes.
The model file names no subsystems; reactions are grouped by the subsystem or pathway that their identifiers have in BiGG, VMH, KEGG or MetaCyc, so a group may be only a fragment of its pathway.

1. Calcium / sodium antiporter (1:1) (CAt6pp)
   Calcium [cytosol] + Sodium [periplasm] <=> Calcium [periplasm] + Sodium [cytosol]
   Genes: CLOINNGCF_902166045_18735

2. Cadmium (+2) transport in via permease (no H+) (CD2tpp)
   Cadmium [periplasm] => Cadmium [cytosol]
   Genes: CLOINNGCF_902166045_08625

3. Coprogen Fe-loading reaction (spontaneaous) (CPGNexs)
   Coprogen unloaded (no Fe(III)) + Iron (Fe3+) => Coprogen  (extracellular space)
   Genes: none (spontaneous)

4. 23dhbsz3 Fe III sequestration (DHBSZ3FEexs)
   2-3-dihydroxybenzoylserine trimer + Iron (Fe3+) => 2-3-dihydroxybenzoylserine trimer-Fe-III  (extracellular space)
   Genes: none (spontaneous)

5. Iron (II) transport via ABC system (periplasm) (FE2abcpp)
   ATP [cytosol] + Fe2+ [periplasm] + H2O [cytosol] => ADP [cytosol] + Fe2+ [cytosol] + H+ [cytosol] + Phosphate [cytosol]
   Genes: CLOINNGCF_902166045_10440 or CLOINNGCF_902166045_17240

6. Iron (+2) transport in via permease (no H+) (FE2tpp)
   Fe2+ [periplasm] => Fe2+ [cytosol]
   Genes: CLOINNGCF_902166045_08625

7. Dicitrate Fe(III) binding (spontaneous) (FE3DCITexs)
   2 Citrate + Iron (Fe3+) => Fe(III)dicitrate  (extracellular space)
   Genes: none (spontaneous)

8. Fe(III) hydroxamate Fe-loading reaction (spontaneaous) (FE3HOXexs)
   Iron (Fe3+) + Fe(III)hydoxamate, unloaded => Fe(III)hydroxamate  (extracellular space)
   Genes: none (spontaneous)

9. Enterobactin Fe(III) binding (spontaneous) (FEENTERexs)
   Enterochelin + Iron (Fe3+) => Fe-enterobactin  (extracellular space)
   Genes: none (spontaneous)

10. Ferroxamine Fe3-loading reaction (spontaneous) (FEOXAMexs)
   Iron (Fe3+) + Ferroxamine minus Fe(3) => Generic ferrioxamine-Fe-III  (extracellular space)
   Genes: none (spontaneous)

11. Ferroxidase (FEROpp), EC 1.16.3.1
   4 Fe2+ + 4 H+ + O2 => 4 Iron (Fe3+) + 2 H2O  (periplasm)

12. Iron (III) transport via ABC system (periplasm to cytoplasm) (FE3abcpp), EC 3.6.3.30
   ATP [cytosol] + Iron (Fe3+) [periplasm] + H2O [cytosol] => ADP [cytosol] + Iron (Fe3+) [cytosol] + H+ [cytosol] + Phosphate [cytosol]
   Genes: CLOINNGCF_902166045_08400

13. Hydrogen sulfide oxidation (H2SO)
   Hydrogen sulfide + 2 O2 => 2 H+ + Sulfate  (cytosol)
   Genes: none (spontaneous)

14. Magnesium (Mg+2) ABC transporter (ubtake, periplasm) (MG2uabcpp), EC 3.6.3.2
   ATP [cytosol] + H2O [cytosol] + Magnesium [periplasm] => ADP [cytosol] + H+ [cytosol] + Magnesium [cytosol] + Phosphate [cytosol]
   Genes: CLOINNGCF_902166045_07930

15. Manganese transport in via permease (no H+) (MN2tpp)
   Manganese [periplasm] => Manganese [cytosol]
   Genes: CLOINNGCF_902166045_08625

16. Ammonia reversible transport (periplasm) (NH4tpp)
   Ammonium [periplasm] <=> Ammonium [cytosol]
   Genes: none (spontaneous)

17. O2 transport via diffusion (periplasm) (O2tpp)
   O2 [periplasm] <=> O2 [cytosol]
   Genes: none (spontaneous)

18. Salmochelin s2 Fe III sequestration (SALCHS2FEexs)
   Iron (Fe3+) + Salmochelin-S2 => Salmochelin-S2-Fe-III  (extracellular space)
   Genes: none (spontaneous)

19. Salmochelin S4 Fe III binding spontaneous (SALCHS4FEexs)
   Iron (Fe3+) + Salmochelin-S4 => Salmochelin-S4-Fe-III  (extracellular space)
   Genes: none (spontaneous)

20. Selenatenate transport via ABC system (periplasm) (SELabcpp)
   ATP [cytosol] + H2O [cytosol] + Selenate [periplasm] => ADP [cytosol] + H+ [cytosol] + Phosphate [cytosol] + Selenate [cytosol]
   Genes: CLOINNGCF_902166045_09100 or CLOINNGCF_902166045_16405 or CLOINNGCF_902166045_20265

21. Selenate reductase (SELR)
   Menaquinol 8 + Selenate => H2O + Menaquinone 8 + Selenite  (cytosol)
   Genes: CLOINNGCF_902166045_09630

22. Selenate transport via proton symport (periplasm) (SELtpp)
   2 H+ [periplasm] + Selenate [periplasm] => 2 H+ [cytosol] + Selenate [cytosol]
   Genes: CLOINNGCF_902166045_20265

23. Chloride transport out via proton antiport (2:1) (periplasm) (CLt3_2pp)
   2 Chloride [cytosol] + H+ [periplasm] => 2 Chloride [periplasm] + H+ [cytosol]
   Genes: CLOINNGCF_902166045_18770

24. Chloride ion transport in via diffusion (periplasm) (CLtipp)
   Chloride [periplasm] => Chloride [cytosol]

25. Cobalt (Co+2) ABC transporter (periplasm) (COBALT2abcpp)
   ATP [cytosol] + Co2+ [cytosol] + H2O [cytosol] => ADP [cytosol] + Co2+ [periplasm] + H+ [cytosol] + Phosphate [cytosol]
   Genes: CLOINNGCF_902166045_19960

26. Cobalt transport in via permease (no H+) (COBALT2tpp)
   Co2+ [periplasm] => Co2+ [cytosol]
   Genes: CLOINNGCF_902166045_08625

27. Cobalt II transport via ABC system periplasm I (Cobalt2abcppI)
   ATP [cytosol] + Co2+ [periplasm] + H2O [cytosol] => ADP [cytosol] + Co2+ [cytosol] + H+ [cytosol] + Phosphate [cytosol]
   Genes: CLOINNGCF_902166045_19960

28. Potassium ABC transporter (periplasm) (Kabcpp), EC 3.6.3.10, 3.6.3.12
   ATP [cytosol] + H2O [cytosol] + Potassium [periplasm] => ADP [cytosol] + H+ [cytosol] + Potassium [cytosol] + Phosphate [cytosol]
   Genes: CLOINNGCF_902166045_07625 or CLOINNGCF_902166045_22275 or (CLOINNGCF_902166045_22270 and CLOINNGCF_902166045_22275)

29. Potassium transport out via proton antiport (periplasm) (Kt3pp)
   H+ [periplasm] + Potassium [cytosol] => H+ [cytosol] + Potassium [periplasm]

30. Zinc (Zn+2) ABC transporter, efflux (periplasm) (ZN2abcpp), EC 3.6.3.5
   ATP [cytosol] + H2O [cytosol] + Zinc [cytosol] => ADP [cytosol] + H+ [cytosol] + Phosphate [cytosol] + Zinc [periplasm]
   Genes: CLOINNGCF_902166045_15560

31. Zinc transport in via permease (no H+) (ZN2tpp)
   Zinc [periplasm] => Zinc [cytosol]
   Genes: CLOINNGCF_902166045_08625

32. Zinc (Zn+2) transport via ABC system (periplasm) (ZNabcpp), EC 3.6.3.5
   ATP [cytosol] + H2O [cytosol] + Zinc [periplasm] => ADP [cytosol] + H+ [cytosol] + Phosphate [cytosol] + Zinc [cytosol]
   Genes: CLOINNGCF_902166045_02605 or CLOINNGCF_902166045_08760

Boundary reactions, extracellular space, both ways: Selenite.

Genes: CLOINNGCF_902166045_18735, CLOINNGCF_902166045_08625, CLOINNGCF_902166045_18770, CLOINNGCF_902166045_19960, CLOINNGCF_902166045_10440, CLOINNGCF_902166045_17240, CLOINNGCF_902166045_08400, CLOINNGCF_902166045_07625, CLOINNGCF_902166045_22275, CLOINNGCF_902166045_22270, CLOINNGCF_902166045_07930, CLOINNGCF_902166045_09630, CLOINNGCF_902166045_09100, CLOINNGCF_902166045_16405, CLOINNGCF_902166045_20265, CLOINNGCF_902166045_15560, CLOINNGCF_902166045_02605, CLOINNGCF_902166045_08760